Pathway: Alanine, aspartate and glutamate metabolism - Helicobacter pylori Shi112
KEGG pathway hhp00250
Organism: Helicobacter pylori Shi112 (Prokaryotes > Bacteria > Campylobacterota > Helicobacter)
Projected from a reference pathway through KEGG orthologs, so not all of it need apply to this organism.
Class: Metabolism > Amino acid metabolism

[Reactions]
L-Glutamate => L-Glutamine. ATP + L-Glutamate + Ammonia <=> ADP + Orthophosphate + L-Glutamine (R00253, EC 6.3.1.2). Catalysed by glutamine synthetase: HPSH112_04490.
L-Glutamine => Ammonia + L-Glutamate. L-Glutamine + H2O <=> L-Glutamate + Ammonia (R00256, EC 6.3.5.5). Catalysed by carbamoyl-phosphate synthase large subunit: carB (HPSH112_04775); carbamoyl-phosphate synthase small subunit: HPSH112_06165.
L-Glutamine => Carbamoyl phosphate. 2 ATP + L-Glutamine + HCO3- + H2O <=> 2 ADP + Orthophosphate + L-Glutamate + Carbamoyl phosphate (R00575, EC 6.3.5.5). Catalysed by carbamoyl-phosphate synthase large subunit: carB; carbamoyl-phosphate synthase small subunit: HPSH112_06165.
L-Glutamine => D-Glucosamine 6-phosphate. L-Glutamine + D-Fructose 6-phosphate <=> L-Glutamate + D-Glucosamine 6-phosphate (R00768, EC 2.6.1.16). Catalysed by glutamine---fructose-6-phosphate transaminase (isomerizing): HPSH112_07730.
(S)-1-Pyrroline-5-carboxylate <=> L-Glutamate. (S)-1-Pyrroline-5-carboxylate + NAD+ + 2 H2O <=> L-Glutamate + NADH + H+ (R00707, EC 1.2.1.88). Catalysed by RHH-type transcriptional regulator, proline utilization regulon repressor / proline dehydrogenase / delta 1-pyrroline-5-carboxylate dehydrogenase: HPSH112_00250.
(S)-1-Pyrroline-5-carboxylate <=> L-Glutamate. (S)-1-Pyrroline-5-carboxylate + NADP+ + 2 H2O <=> L-Glutamate + NADPH + H+ (R00708, EC 1.2.1.88). Catalysed by RHH-type transcriptional regulator, proline utilization regulon repressor / proline dehydrogenase / delta 1-pyrroline-5-carboxylate dehydrogenase: HPSH112_00250.
Pyruvate => L-Alanine. L-Alanine + NAD+ + H2O <=> Pyruvate + Ammonia + NADH + H+ (R00396, EC 1.4.1.1). Catalysed by alanine dehydrogenase: HPSH112_07785.
L-Aspartate <=> Oxaloacetate. L-Aspartate + 2-Oxoglutarate <=> Oxaloacetate + L-Glutamate (R00355, EC 2.6.1.1). Catalysed by aspartate aminotransferase: HPSH112_03655.
L-Asparagine => L-Aspartate. L-Asparagine + H2O <=> L-Aspartate + Ammonia (R00485, EC 3.5.1.1). Catalysed by L-asparaginase: HPSH112_03410.
L-Aspartate => Fumarate. L-Aspartate <=> Fumarate + Ammonia (R00490, EC 4.3.1.1). Catalysed by aspartate ammonia-lyase: aspA (HPSH112_03770).
L-Aspartate => N6-(1,2-Dicarboxyethyl)-AMP. GTP + IMP + L-Aspartate <=> GDP + Orthophosphate + N6-(1,2-Dicarboxyethyl)-AMP (R01135, EC 6.3.4.4). Catalysed by adenylosuccinate synthase: HPSH112_01575.
N6-(1,2-Dicarboxyethyl)-AMP => Fumarate. N6-(1,2-Dicarboxyethyl)-AMP <=> Fumarate + AMP (R01083, EC 4.3.2.2). Catalysed by adenylosuccinate lyase: HPSH112_05505.
L-Aspartate => N-Carbamoyl-L-aspartate. Carbamoyl phosphate + L-Aspartate <=> Orthophosphate + N-Carbamoyl-L-aspartate (R01397, EC 2.1.3.2). Catalysed by aspartate carbamoyltransferase catalytic subunit: pyrB (HPSH112_02090).
